Pyrimidine metabolism in Saccharomyces cerevisiae S288C
Subsystem of The Consensus Genome-Scale Metabolic Model of Yeast (hongzhonglu/digital_cell_course), a genome-scale metabolic model of Saccharomyces cerevisiae S288C. It holds 66 reactions and 36 genes.

reaction | equation | compartment | EC | gene rule | PMID
r_0250: carbamoyl-phosphate synthase (glutamine-hydrolysing) | 2 ATP + bicarbonate + H2O + L-glutamine → 2 ADP + carbamoyl phosphate + 2 H+ + L-glutamate + phosphate | cytoplasm | 2.1.3.2, 6.3.5.5 | URA2 and CPA2 and CPA1 | -
r_0214: aspartate carbamoyltransferase | carbamoyl phosphate + L-aspartate → H+ + N-carbamoyl-L-aspartate + phosphate | cytoplasm | 2.1.3.2, 6.3.5.5 | URA2 | -
r_0349: dihydroorotase | (S)-dihydroorotate + H2O ⇌ H+ + N-carbamoyl-L-aspartate | cytoplasm | 3.5.2.3 | URA4 | 2897615
r_0326: dCMP deaminase | dCMP + H+ + H2O ⇌ ammonium + dUMP | cytoplasm | 3.5.4.12 | DCD1 | -
r_1045: thymidylate synthase | 5,10-methylenetetrahydrofolate + dUMP → dihydrofolic acid + dTMP | cytoplasm | 2.1.1.45 | CDC21 | -
r_0363: dTMP kinase | ATP + dTMP → ADP + dTDP | cytoplasm | 2.7.4.9 | CDC8 | -
r_0799: nucleoside diphosphate kinase | ATP + dTDP → ADP + dTTP | cytoplasm | 2.7.4.6 | YNK1 | -
r_1617: 5'-nucleotidase (dTMP) | dTMP + H2O → phosphate + thymidine | cytoplasm | - | YGK1 or YBR242W | -
r_2074: thymidine kinase (ATP:thymidine) | ATP + thymidine → ADP + dTMP + H+ | cytoplasm | - | - | -
r_1079: uridylate kinase (dUMP) | ATP + dUMP → ADP + dUDP | cytoplasm | 2.7.4.14 | URA6 | -
r_0803: nucleoside diphosphate kinase | ATP + dUDP ⇌ ADP + dUTP | cytoplasm | 2.7.4.6 | YNK1 | -
r_0364: dUTP diphosphatase | dUTP + H2O → diphosphate + dUMP + H+ | cytoplasm | 3.6.1.23 | HAM1 or DUT1 | -
r_1618: 5'-nucleotidase (dUMP) | dUMP + H2O → 2'-deoxyuridine + phosphate | cytoplasm | - | - | -
r_1734: deoxyuridine kinase (ATP:deoxyuridine) | 2'-deoxyuridine + ATP → ADP + dUMP + H+ | cytoplasm | - | - | -
r_0453: dihydoorotic acid dehydrogenase | (S)-dihydroorotate + fumarate → orotate + succinate | cytoplasm | 1.3.98.1 | URA1 | 1409592
r_0820: orotate phosphoribosyltransferase | diphosphate + orotidine 5'-(dihydrogen phosphate) ⇌ orotate + PRPP | cytoplasm | 2.4.2.10 | URA5 or URA10 | -
r_1074: uracil phosphoribosyltransferase | PRPP + uracil → diphosphate + UMP | cytoplasm | 2.4.2.9 | FUR1 | -
r_1072: UMP kinase | ATP + UMP → ADP + UDP | cytoplasm | 2.7.4.14 | URA6 | -
r_0790: nucleoside diphosphatase | H2O + UDP → H+ + phosphate + UMP | cytoplasm | 3.6.1.5 | YND1 | 10409709
r_0791: nucleoside diphosphatase | H2O + UDP → H+ + phosphate + UMP | Golgi | 3.6.1.42 | GDA1 | -
r_0811: nucleoside-diphosphate kinase (ATP:UDP) | ATP + UDP → ADP + UTP | cytoplasm | 2.7.4.6 | YNK1 | -
r_0306: CTP synthase (glutamine) | ATP + H2O + L-glutamine + UTP → ADP + CTP + 2 H+ + L-glutamate + phosphate | cytoplasm | 6.3.4.2 | URA7 or URA8 | -
r_0806: nucleoside triphosphatase | CTP + H2O → CDP + H+ + phosphate | cytoplasm | 3.6.1.5 | YND1 | -
r_0792: nucleoside diphosphatase | CDP + H2O → CMP + H+ + phosphate | cytoplasm | 3.6.1.5 | YND1 | -
r_0795: nucleoside diphosphate kinase | ATP + CDP → ADP + CTP | cytoplasm | 2.7.4.6 | YNK1 | -
r_0971: ribonucleoside-triphosphate reductase (CTP) | CTP + H+ + TRX1 → dCTP + H2O + TRX1 disulphide | cytoplasm | - | TRX2 | -
r_0327: dCTP deaminase | dCTP + H+ + H2O → ammonium + dUTP | cytoplasm | 3.5.4.12 | DCD1 | -
r_0976: ribonucleotide reductase | CDP + H+ + TRX1 → dCDP + H2O + TRX1 disulphide | cytoplasm | 1.17.4.1 | RNR1 or RNR4 or RNR3 or RNR2 | -
r_0797: nucleoside diphosphate kinase | ATP + dCDP → ADP + dCTP | cytoplasm | 2.7.4.6 | YNK1 | -
r_1704: cytidylate kinase (dCMP) | ATP + dCMP ⇌ ADP + dCDP | cytoplasm | - | URA6 | -
r_0307: CTP synthase (NH3) | ammonium + ATP + UTP → ADP + CTP + 2 H+ + phosphate | cytoplasm | 6.3.4.2 | URA7 or URA8 | -
r_0805: nucleoside triphosphatase | H2O + UTP → H+ + phosphate + UDP | cytoplasm | 3.6.1.5 | YND1 | 10409709
r_0973: ribonucleoside-triphosphate reductase (UTP) | H+ + UTP + TRX1 → dUTP + H2O + TRX1 disulphide | cytoplasm | - | TRX2 | -
r_0821: orotidine-5'-phosphate decarboxylase | H+ + orotidine 5'-(dihydrogen phosphate) → CO2 + UMP | cytoplasm | 4.1.1.23 | URA3 | -
r_0977: ribonucleotide reductase | CDP + H+ + TRX1 → dCDP + H2O + TRX1 disulphide | nucleus | 1.17.4.1 | RNR1 or RNR4 or RNR3 or RNR2 | -
r_1073: UMP kinase | ATP + UMP → ADP + UDP | nucleus | 2.7.4.14 | URA6 | -
r_1080: uridylate kinase (dUMP) | ATP + dUMP → ADP + dUDP | nucleus | 2.7.4.14 | URA6 | -
r_1615: 5'-nucleotidase (dCMP) | dCMP + H2O → deoxycytidine + phosphate | cytoplasm | - | YGK1 or YBR242W | -
r_0329: deoxycytidine deaminase | deoxycytidine + H+ + H2O → 2'-deoxyuridine + ammonium | cytoplasm | 3.5.4.5 | CDD1 | -
r_1690: CMP nucleosidase | CMP + H2O → cytosine + ribose-5-phosphate | cytoplasm | - | - | -
r_0318: cytosine deaminase | cytosine + H+ + H2O → ammonium + uracil | cytoplasm | 3.5.4.1 | FCY1 | -
r_1095: yUMP synthetase | ribose-5-phosphate + uracil ⇌ H2O + pseudouridine 5'-phosphate | cytoplasm | 5.4.99.-, 5.4.99.25, 5.4.99.44, 5.4.99.45 | DEG1 or PUS2 or PUS4 or PUS1 | -
r_2031: pyrimidine-nucleoside phosphorylase (uracil) | phosphate + uridine ⇌ alpha-D-ribose 1-phosphate(2-) + uracil | cytoplasm | - | - | -
r_1703: cytidylate kinase (CMP) | ATP + CMP → ADP + CDP | cytoplasm | - | URA6 | -
r_4357: alkaline phosphatase | H2O + uridine 2'-phosphate → phosphate + uridine | cytoplasm | 3.1.3.- | - | -
r_1077: uridine kinase (ATP:uridine) | ATP + uridine → ADP + H+ + UMP | cytoplasm | 2.7.1.48 | DAS2 or URK1 | -
r_1078: uridine kinase (GTP:uridine) | GTP + uridine → GDP + H+ + UMP | cytoplasm | 2.7.1.48 | DAS2 or URK1 | -
r_4045: uridine hydrolase | H2O + uridine → D-ribose + uracil | cytoplasm | 3.2.2.3 | URH1 | 23670538
r_4359: Uridine 3'-monophosphate phosphohydrolase | H2O + 3'-UMP → phosphate + uridine | cytoplasm | 3.1.3.6 | - | -
r_4370: alkaline phosphatase | H2O + cytidine 2'-phosphate → cytidine + phosphate | cytoplasm | 3.1.3.- | - | -
r_0314: cytidine deaminase | cytidine + H+ + H2O → ammonium + uridine | cytoplasm | 3.5.4.5 | CDD1 | -
r_0315: cytidine kinase (GTP) | cytidine + GTP → CMP + GDP + H+ | cytoplasm | 2.7.1.48 | URK1 | -
r_4747: cytidine kinase (ATP) | ATP + cytidine → ADP + CMP + H+ | cytoplasm | 2.7.1.48 | URK1 or DAS2 | -
r_4756: cytidine nucleosidase | cytidine + H2O → cytosine + D-ribose | cytoplasm | 3.2.2.3 | URH1 | -
r_4413: deoxynucleotide 3'-phosphatase | H2O + thymidine 3'-monophosphate → phosphate + thymidine | cytoplasm | 3.1.3.34 | - | -
r_4436: nucleotide-specific phosphatase (thymidine 5'-monophosphate) | H2O + thymidine 5'-monophosphate → phosphate + thymidine | cytoplasm | - | - | -
r_4764: 5-methylcytosine deaminase | H+ + H2O + 5-methylcytosine → ammonium + thymine | cytoplasm | 3.5.4.1 | FCY1 | -
r_4770: nucleoside diphosphate kinase | ATP + CDP → ADP + CTP | mitochondrion | 2.7.4.6 | YNK1 | -
r_4771: nucleoside diphosphate kinase | ATP + dADP → ADP + dATP | mitochondrion | 2.7.4.6 | YNK1 | -
r_4772: nucleoside diphosphate kinase | ATP + dCDP → ADP + dCTP | mitochondrion | 2.7.4.6 | YNK1 | -
r_4773: nucleoside diphosphate kinase | ATP + dGDP → ADP + dGTP | mitochondrion | 2.7.4.6 | YNK1 | -
r_4774: nucleoside diphosphate kinase | ATP + dTDP → ADP + dTTP | mitochondrion | 2.7.4.6 | YNK1 | -
r_4775: nucleoside diphosphate kinase | ATP + GDP → ADP + GTP | mitochondrion | 2.7.4.6 | YNK1 | -
r_4776: nucleoside diphosphate kinase | ATP + IDP → ADP + ITP | mitochondrion | 2.7.4.6 | YNK1 | -
r_4777: nucleoside diphosphate kinase | ATP + dIDP ⇌ ADP + dITP | mitochondrion | 2.7.4.6 | YNK1 | -
r_4778: nucleoside diphosphate kinase | ATP + dUDP ⇌ ADP + dUTP | mitochondrion | 2.7.4.6 | YNK1 | -